De Novo Triacylglycerol Biosynthesis TG(i-24:0/a-25:0/a-13:0) (SMP0149809, PW151478)

Organism: Mus musculus
Category: Metabolite Pathway / Metabolic
Propagated by homology from PW043860

Description
A triglyceride (TG, triacylglycerol, TAG, or triacylglyceride) is an ester derived from glycerol and three fatty acids. Triglycerides are the main constituents of body fat in humans and other animals, as well as vegetable fat. They are also present in the blood to enable the bidirectional transference of adipose fat and blood glucose from the liver, and are a major component of human skin oils. (Wikipedia) De novo biosynthesis of triglycerides is also known as the phosphatidic acid pathway, and it is mainly associated with the liver and adipose tissue. All membrane-localized enzymes are coloured dark green in the image. First, dihydroxyacetone phosphate (or glycerone phosphate) from glycolysis is used by the cytosolic enzyme glycerol-3-phosphate dehydrogenase [NAD(+)] to synthesize sn-glycerol 3-phosphate. Second, the mitochondrial outer membrane enzyme glycerol-3-phosphate acyltransferase esterifies an acyl-group to the sn-1 position of sn-glycerol 3-phosphate to form 1-acyl-sn-glycerol 3-phosphate (lysophosphatidic acid or LPA). The next three steps are localized to the endoplasmic reticulum membrane. The enzyme 1-acyl-sn-glycerol-3-phosphate acyltransferase converts LPA into phosphatidic acid (1,2-diacyl-sn-glycerol 3-phosphate) by esterifying an acyl-group to the sn-2 position of the glycerol backbone. Next, magnesium-dependent phosphatidate phosphatase catalyzes the conversion of phosphatidic acid into diacylglycerol. Last, the enzyme diacylglycerol O-acyltransferase synthesizes triacylglycerol from diacylglycerol and a fatty acyl-CoA.

Reactions among these elements
1. Dihydroxyacetone phosphate + NADH => Glycerol 3-phosphate + NAD; catalyst: Glycerol-3-phosphate dehydrogenase [NAD(+)], cytoplasmic (Gpd1)
2. Isotetracosanoyl-CoA + Glycerol 3-phosphate => Coenzyme A + LysoPA(i-24:0/0:0); catalyst: Glycerol-3-phosphate acyltransferase (Gpam)
3. LysoPA(i-24:0/0:0) + Anteisopentacosanoyl-CoA => Coenzyme A + PA(i-24:0/a-25:0); catalyst: 1-Acyl-sn-glycerol-3-phosphate acyltransferase
4. PA(i-24:0/a-25:0) + Water => DG(i-24:0/a-25:0/0:0) + Phosphate; catalyst: Phosphatidate phosphatase
5. DG(i-24:0/a-25:0/0:0) + Anteisotridecanoyl-CoA => TG(i-24:0/a-25:0/a-13:0) + Coenzyme A; catalyst: Diacylglycerol O-acyltransferase

Proteins
Glycerol-3-phosphate dehydrogenase [NAD(+)], cytoplasmic (Gpd1, P13707)

Metabolites
Anteisopentacosanoyl-CoA; Anteisotridecanoyl-CoA; Coenzyme A; DG(i-24:0/a-25:0/0:0); Dihydroxyacetone phosphate; Glycerol 3-phosphate; Hydrogen Ion; Isotetracosanoyl-CoA; LysoPA(i-24:0/0:0); NAD; NADH; PA(i-24:0/a-25:0); Phosphate; TG(i-24:0/a-25:0/a-13:0); Water

References
PMID 3027100, PMID 3755721, PMID 3015943, PMID 1721057, PMID 16682971, PMID 16141072, PMID 9299423, PMID 14656967, PMID 15367102, PMID 11792863, PMID 11138012, PMID 9789033